One subsystem of Path2Models BMID000000141721, a genome-scale metabolic model of Thermoanaerobacter sp. (strain X513): 3 reactions and 7 genes.
The model assigns no subsystems; reactions are grouped by the KEGG pathway of their KEGG reaction, so a group may be only a fragment of its pathway. Arrows are two-way because the pipeline did not curate directions.

1. D-alanine:D-alanine ligase (ADP-forming), EC 6.3.2.4
   H(+) + D-alanyl-D-alanine + ADP + phosphate ⇌ 2 D-alanine zwitterion + ATP  (intracellular)
   Genes: Thet_0067 or Thet_2316 or MetaCyc_GHR1_2388_MONOMER or MetaCyc_GHR1_78_MONOMER
   KEGG R01150

2. alanine racemase, EC 5.1.1.1
   D-alanine zwitterion ⇌ L-alanine zwitterion  (intracellular)
   Genes: Thet_1953 or MetaCyc_GHR1_2007_MONOMER
   KEGG R00401

3. D-Alanine:2-oxoglutarate aminotransferase, EC 2.6.1.21
   pyruvate + D-glutamate ⇌ D-alanine zwitterion + 2-oxoglutarate  (intracellular)
   Genes: MetaCyc_GHR1_868_MONOMER
   KEGG R01148

Genes: Thet_0067, Thet_2316, MetaCyc_GHR1_2388_MONOMER, MetaCyc_GHR1_78_MONOMER, Thet_1953, MetaCyc_GHR1_2007_MONOMER, MetaCyc_GHR1_868_MONOMER

Subsystem: D-Alanine metabolism